Ubiquinone and other terpenoid-quinone biosynthesis in Staphylococcus aureus subsp aureus 21178
Subsystem of AGORA2 Staphylococcus aureus subsp aureus 21178, a genome-scale metabolic model of Staphylococcus aureus subsp aureus 21178, version 2.01. It holds 24 reactions and 11 genes.

- 4-hydroxybenzoate + all-trans-Octaprenyl diphosphate -> 3-Octaprenyl-4-hydroxybenzoate + Diphosphate in the cytosol. Hydroxybenzoate octaprenyltransferase (EC 2.5.1.39), no gene assigned.
- 3-Octaprenyl-4-hydroxybenzoate + proton -> 2-Octaprenylphenol + Carbon dioxide in the cytosol. Octaprenyl-hydroxybenzoate decarboxylase (EC 4.1.1.-), no gene assigned.
- 2-Octaprenylphenol + 2 ATP + 3 Water + Nicotinamide adenine dinucleotide -> 2-Octaprenyl-6-hydroxyphenol + 2 ADP + 3 proton + Nicotinamide adenine dinucleotide - reduced + 2 hydrogenphosphate in the cytosol. 2-Octaprenylphenol hydroxylase (anaerobic), no gene assigned.
- 2-Octaprenyl-6-hydroxyphenol + S-Adenosyl-L-methionine -> 2-Octaprenyl-6-methoxyphenol + S-Adenosyl-L-homocysteine + proton in the cytosol. 2-octaprenyl-6-hydroxyphenol methylase (EC 2.1.1.222, 2.1.1.64), no gene assigned.
- 2-Octaprenyl-6-methoxyphenol + 2 ATP + 3 Water + Nicotinamide adenine dinucleotide -> 2-Octaprenyl-6-methoxy-1,4-benzoquinol + 2 ADP + 3 proton + Nicotinamide adenine dinucleotide - reduced + 2 hydrogenphosphate in the cytosol. 2-octaprenyl-6-methoxyphenol hydroxylase (anaerobic) (EC 1.14.13.-), no gene assigned.
- 2-Octaprenyl-6-methoxy-1,4-benzoquinol + S-Adenosyl-L-methionine -> 2-Octaprenyl-3-methyl-6-methoxy- 1,4-benzoquinol + S-Adenosyl-L-homocysteine + proton in the cytosol. 2-Octaprenyl-6-methoxy-benzoquinol methylase (EC 2.1.1.201), no gene assigned.
- 2-Octaprenyl-3-methyl-6-methoxy- 1,4-benzoquinol + 2 ATP + 3 Water + Nicotinamide adenine dinucleotide -> 2-Octaprenyl-3-methyl-5-hydroxy-6-methoxy-1,4-benzoquinol + 2 ADP + 3 proton + Nicotinamide adenine dinucleotide - reduced + 2 hydrogenphosphate in the cytosol. 2-Octaprenyl-3-methyl-6-methoxy-1,4-benzoquinol hydroxylase (anaerobic) (EC 1.14.13.-), no gene assigned.
- 2-Octaprenyl-3-methyl-5-hydroxy-6-methoxy-1,4-benzoquinol + S-Adenosyl-L-methionine -> S-Adenosyl-L-homocysteine + proton + Ubiquinol-8 in the cytosol. 3-Dimethylubiquinonol 3-methyltransferase (EC 2.1.1.64), no gene assigned.
- S-Adenosyl-L-homocysteine + Menaquinol 7 + Nicotinamide adenine dinucleotide phosphate -> 2-Demethylmenaquinone 7 + S-Adenosyl-L-methionine + Nicotinamide adenine dinucleotide phosphate - reduced in the cytosol. S-adenosylmethione,2-demthylmenaquinone methyltransferase (menaquinone 7), no gene assigned.
- 2-Demethylmenaquinone 7 + Carbon dioxide + Nicotinamide adenine dinucleotide - reduced + Diphosphate -> 1,4-Dihydroxy-2-naphthoate + all-trans-Heptaprenyl diphosphate + Nicotinamide adenine dinucleotide in the cytosol. 1,4-dihydroxy-2-naphthoate polyprenyltransferase (EC 2.5.1.74), no gene assigned.
- 1,4-Dihydroxy-2-naphthoate + all-trans-Octaprenyl diphosphate -> 2-Demethylmenaquinone 8 + Carbon dioxide + proton + Diphosphate in the cytosol. 1,4-dihydroxy-2-naphthoate octaprenyltransferase, encoded by 904724.3.2368.peg.
- 2-Demethylmenaquinone 8 + S-Adenosyl-L-methionine <-> S-Adenosyl-L-homocysteine + proton + Menaquinone 8 in the cytosol. S-adenosylmethione:2-demthylmenaquinone methyltransferase (menaquinone 8), encoded by 904724.3.159.peg or 904724.3.416.peg.
- 1,4-Dihydroxy-2-naphthoate + proton + all-trans-Octaprenyl diphosphate -> 2-Demethylmenaquinol 8 + Carbon dioxide + Diphosphate in the cytosol. 1,4-dihydroxy-2-naphthoate octaprenyltransferase (EC 2.5.1.74), no gene assigned.
- 2-Demethylmenaquinol 8 + S-Adenosyl-L-methionine -> S-Adenosyl-L-homocysteine + proton + Menaquinol 8 in the cytosol. S-adenosylmethione:2-demthylmenaquinole methyltransferase (menaquinone 8) (EC 2.1.1.163), no gene assigned.
- 2-Oxoglutarate + proton + Isochorismate <-> 2-Succinyl-6-hydroxy-2,4-cyclohexadiene-1-carboxylate + Carbon dioxide + Pyruvate in the cytosol. 2 succinyl 6 hydroxy 2 4 cyclohexadiene 1 carboxylate synthase (EC 4.2.99.20, 2.2.1.9), no gene assigned.
- 2-Succinyl-6-hydroxy-2,4-cyclohexadiene-1-carboxylate -> Water + o-Succinylbenzoate in the cytosol. O-succinylbenzoate-CoA synthase (EC 4.2.1.-), encoded by SA21178_RS07775.
- ATP + Coenzyme A + o-Succinylbenzoate -> AMP + Diphosphate + O-Succinylbenzoyl-CoA in the cytosol. o-succinylbenzoate-CoA ligase (EC 6.2.1.26), encoded by 904724.3.752.peg.
- proton + O-Succinylbenzoyl-CoA -> 1,4-Dihydroxy-2-naphthoyl-CoA + Water in the cytosol. 1,4-dihydroxy-2-naphthoyl-CoA synthase, encoded by SA21178_RS16305.
- 1,4-Dihydroxy-2-naphthoyl-CoA + Water -> Coenzyme A + 1,4-Dihydroxy-2-naphthoate + proton in the cytosol. 1,4-dihydroxy-2-naphthoyl-CoA hydrolase, encoded by 904724.3.694.peg.
- O-Succinylbenzoyl-CoA -> Coenzyme A + 1,4-Dihydroxy-2-naphthoate in the cytosol. naphthoate synthase (EC 4.1.3.36), encoded by 904724.3.2364.peg.
- 4-hydroxybenzoate + Pyruvate <-> chorismate in the cytosol. 4-hydroxybenzoate:pyruvate ligase, reversible, no gene assigned.
- chorismate <-> Isochorismate in the cytosol. isochorismate synthase (EC 5.4.99.6), encoded by 904724.3.2367.peg.
- 2-Oxoglutarate + proton + Isochorismate -> 2-Succinyl-5-enolpyruvyl-6-hydroxy-3-cyclohexene-1-carboxylate + Carbon dioxide in the cytosol. 2-succinyl-5-enolpyruvyl-6-hydroxy-3-cyclohexene-1-carboxylic-acid synthase (EC 2.2.1.9), encoded by 904724.3.2366.peg.
- 2-Succinyl-5-enolpyruvyl-6-hydroxy-3-cyclohexene-1-carboxylate -> 2-Succinyl-6-hydroxy-2,4-cyclohexadiene-1-carboxylate + Pyruvate in the cytosol. 2-succinyl-6-hydroxy-2,4-cyclohexadiene-1-carboxylate synthase (EC 4.2.99.20), encoded by 904724.3.2365.peg.

Genes: 904724.3.159.peg, 904724.3.416.peg, 904724.3.2368.peg, SA21178_RS16305, 904724.3.2367.peg, 904724.3.694.peg, 904724.3.2364.peg, 904724.3.2366.peg, 904724.3.2365.peg, 904724.3.752.peg, SA21178_RS07775